One subsystem of GCA_001025215.1 (dienerlab/2026_strain_course), a genome-scale metabolic model of an organism or community that the file does not name: 10 reactions and 3 genes.

- ATP + L-Glutamate + 10-Formyltetrahydrofolate => Phosphate + H+ + ADP + 10-Formyl-THF-L-glutamate in the cytosol. 10-Formyltetrahydrofolate:L-glutamate ligase (ADP-forming) (EC 6.3.2.12), encoded by AP012330_1_1247. MetaNetX MNXR107108.
- ABEE + 6-hydroxymethyl dihydropterin => H2O + Dihydropteroate in the cytosol. 2-amino-4-hydroxy-6-hydroxymethyl-7,8-dihydropteridine:4-aminobenzoate 2-amino-4-hydroxydihydropteridine-6-methenyltransferase (EC 2.5.1.15), encoded by AP012330_1_427. MetaNetX MNXR107926.
- ATP + L-Glutamate + Dihydropteroate => Phosphate + H+ + ADP + Dihydrofolate in the cytosol. 7,8-dihydropteroate:L-glutamate ligase (ADP-forming) (EC 6.3.2.12), encoded by AP012330_1_1247. MetaNetX MNXR97403.
- NAD + Tetrahydrofolate <=> H+ + NADH + Dihydrofolate in the cytosol. 5,6,7,8-Tetrahydrofolate:NAD+ oxidoreductase (EC 1.5.1.3), encoded by AP012330_1_405. KEGG R00936; MetaNetX MNXR97402.
- NADP + Tetrahydrofolate <=> H+ + NADPH + Dihydrofolate in the cytosol. 5,6,7,8-Tetrahydrofolate:NADP+ oxidoreductase (EC 1.5.1.3), encoded by AP012330_1_405. KEGG R00939; MetaNetX MNXR97401.
- NAD + Dihydrofolate <=> H+ + NADH + Folate in the cytosol. Dihydrofolate:NAD+ oxidoreductase (EC 1.5.1.3), encoded by AP012330_1_405. KEGG R02235; MetaNetX MNXR97399.
- H+ + NADPH + Folate => NADP + Dihydrofolate in the cytosol. Dihydrofolate:NADP+ oxidoreductase (EC 1.5.1.3), encoded by AP012330_1_405. KEGG R02236; MetaNetX MNXR97400.
- 2 H+ + 2 NADPH + Folate => 2 NADP + Tetrahydrofolate in the cytosol. 5,6,7,8-tetrahydrofolate:NADP+ oxidoreductase (EC 1.5.1.3), encoded by AP012330_1_405. KEGG R00940; MetaNetX MNXR104810.
- 2 H+ + 2 NADH + Folate => 2 NAD + Tetrahydrofolate in the cytosol. 5,6,7,8-Tetrahydrofolate:NAD+ oxidoreductase (EC 1.5.1.3), encoded by AP012330_1_405. KEGG R00937; MetaNetX MNXR104809.
- ABEE + 2-Amino-4-hydroxy-6-hydroxymethyl-7-8-dihydropteridinediphosphate => PPi + H+ + Dihydropteroate in the cytosol. 2-amino-4-hydroxy-6-hydroxymethyl-7,8-dihydropteridine-diphosphate:4-aminobenzoate 2-amino-4-hydroxydihydropteridine-6-methenyltransferase (EC 2.5.1.15), encoded by AP012330_1_427. MetaNetX MNXR97439.

Subsystem: tetrahydrofolate biosynthesis